One subsystem of filtered-Reactions.tbl (DriesClose/Validation-PaRMMoSaHN), a genome-scale metabolic model of an organism or community that the file does not name: 5 reactions and 3 genes.

- L-Serine → Pyruvate + NH3 in the cytosol. L-serine ammonia-lyase (EC 4.3.1.19, 4.2.1.16), encoded by KDHFCO_09000 and KDHFCO_09005.
- L-Serine ⇌ H2O + Dehydroalanine in the cytosol. L-Serine hydro-lyase (deaminating) (EC 4.3.1.17, 4.2.1.13), encoded by KDHFCO_09000 and KDHFCO_09005.
- H2O + Dehydroalanine → Pyruvate + NH3 in the cytosol. 2-Aminoacrylate aminohydrolase (EC 4.3.1.17, 4.2.1.13), encoded by KDHFCO_09000 and KDHFCO_09005.
- H2O + Glycine + 5-10-Methylenetetrahydrofolate ⇌ L-Serine + Tetrahydrofolate in the cytosol. 5,10-Methylenetetrahydrofolate:glycine hydroxymethyltransferase (EC 2.1.2.1), encoded by KDHFCO_02995.
- L-Serine + H4MPT → H2O + Glycine + 5,10-Methylenetetrahydromethanopterin in the cytosol. 5,10-methylenetetrahydromethanopterin:glycine hydroxymethyltransferase (EC 2.1.2.1), encoded by KDHFCO_02995.

Genes: KDHFCO_09000, KDHFCO_09005, KDHFCO_02995

Subsystem: glycine betaine degradation I